Gut microbiome atlas model msp_0140: Lysine degradation
Organism: Klebsiella oxytoca (metagenomic species pangenome msp_0140)
3 reactions.
The model file names no subsystems; reactions are grouped by the subsystem or pathway that their identifiers have in BiGG, VMH, KEGG or MetaCyc, so a group may be only a fragment of its pathway.

reaction | equation | compartment | EC | gene rule | PMID
L-Lysine 2,3-aminomutase | L-Lysine <-> L-beta-Lysine | cytosol | 5.4.3.2 | - | -
4-Trimethylammoniobutanal:NAD+ 1-oxidoreductase | H2O + NAD + 4-Trimethylammoniobutanal -> NADH + 2 H+ + gamma-butyrobetaine | cytosol | 1.2.1.3, 1.2.1.47 | - | -
5,10-Methylenetetrahydrofolate:glycine hydroxymethyltransferase | Glycine + 4-Trimethylammoniobutanal <-> 3-Hydroxy-N6,N6,N6-trimethyl-L-lysine | cytosol | 2.1.2.1, 4.1.2.- | - | -